One subsystem of AGORA2 Enterococcus faecalis str Symbioflor 1, a genome-scale metabolic model of Enterococcus faecalis str Symbioflor 1, version 2.01: 5 reactions and 7 genes.

- ATP + myo-inositol 1,3,4,6-tetrakisphosphate(8-) → ADP + proton + myo-inositol 1,3,4,5,6-pentakisphosphate(10-) in the cytosol. ATP:1D-Myo-Inositol-1, 3, 4, 6-Tetrakisphosphate 5-Phosphotransferase (EC 2.7.1.140), encoded by EFS1_RS02820 or WP_002363040.1 or WP_002365777.1 or EFS1_RS08320 or EFS1_RS02370.
- Water + 1D-myo-inositol 1-phosphate(2-) → myo-inositol + hydrogenphosphate in the cytosol. Myo-Inositol 1-Phosphatase (EC 3.1.3.25), encoded by EFS1_RS10195.
- Water + 1D-myo-inositol 3-phosphate(2-) → myo-inositol + hydrogenphosphate in the cytosol. Myo-Inositol 3-Phosphatase (EC 3.1.3.25), encoded by EFS1_RS10195.
- Water + 1D-myo-inositol 4-phosphate(2-) → myo-inositol + hydrogenphosphate in the cytosol. Myo-Inositol 4-Phosphatase (EC 3.1.3.25), encoded by EFS1_RS10195.
- ATP + 1-phosphatidyl-1D-myo-inositol 4-phosphate(3-) ⇌ ADP + proton + phosphatidylinositol 4,5-bisphosphate in the cytosol. ATP:1-phosphatidyl-1D-myo-inositol-4-phosphate 5-phosphotransferase, encoded by WP_002389048.1.

Subsystem: Inositol phosphate metabolism